Plant polysaccharide degradation in Bifidobacterium asteroides PRL2011
Subsystem of AGORA2 Bifidobacterium asteroides PRL2011, a genome-scale metabolic model of Bifidobacterium asteroides PRL2011, version 2.01. It holds 6 reactions and 5 genes.

reaction | equation | compartment | EC | gene rule | PMID
ARABASE3e: arabinotriose arabinosidase | Arabinotriose + 2 H2O → 3 L-arabinose | extracellular space | 3.2.1.55 | BAST_RS03685 or BAST_RS07810 | -
STYSGH: a-galactosidase (stachyose) | H2O + Stachyose ⇌ D-Galactose + Raffinose | cytosol | 3.2.1.22 | BAST_RS00305 | -
RAFGH: Raffinose galactohydrolase | H2O + Raffinose → D-Galactose + Sucrose | cytosol | 3.2.1.22 | BAST_RS00305 | -
SUCR: sucrose hydrolyzing enzyme | H2O + Sucrose → D-Fructose + D-glucose | cytosol | 3.2.1.26 | BAST_RS00650 | -
RAFH: raffinose hydrolyzing enzyme | H2O + Raffinose → D-Fructose + Melibiose | cytosol | 3.2.1.26 | BAST_RS02600 | -
GALS3: a-galactosidase (melibiose) | H2O + Melibiose → D-Galactose + D-glucose | cytosol | 3.2.1.22 | BAST_RS00305 | -